Transport, extracellular in Mycobacterium diernhoferi Bard
Subsystem of EMBL GEMs Mycobacterium diernhoferi Bard, a genome-scale metabolic model of Mycobacterium diernhoferi Bard. It holds 42 reactions and 33 genes.
The model file names no subsystems; reactions are grouped by the subsystem or pathway that their identifiers have in BiGG, VMH, KEGG or MetaCyc, so a group may be only a fragment of its pathway.

1. 4 aminobutyrate reversible transport in via proton symport
   4-Aminobutanoate [extracellular space] + H+ [extracellular space] ⇌ 4-Aminobutanoate [cytosol] + H+ [cytosol]
   Genes: WP_073857085.1

2. Acetoacetate transport via proton symport
   Acetoacetate [extracellular space] + H+ [extracellular space] ⇌ Acetoacetate [cytosol] + H+ [cytosol]
   Genes: WP_073859082.1

3. Acetaldehyde reversible transport
   Acetaldehyde [extracellular space] ⇌ Acetaldehyde [cytosol]
   Genes: none (spontaneous)

4. L alanine reversible transport via proton symport
   L-Alanine [extracellular space] + H+ [extracellular space] ⇌ L-Alanine [cytosol] + H+ [cytosol]
   Genes: WP_073858179.1

5. L arganine reversible transport via proton symport
   L-Arginine [extracellular space] + H+ [extracellular space] → L-Arginine [cytosol] + H+ [cytosol]
   Genes: WP_073856134.1 or (WP_073856134.1 and WP_073858653.1)

6. ARGtiDF
   L-Arginine [extracellular space] ⇌ L-Arginine [cytosol]
   Genes: WP_073859122.1

7. Butyrate transport via proton symport, reversible
   Butyrate (n-C4:0) [extracellular space] + H+ [extracellular space] ⇌ Butyrate (n-C4:0) [cytosol] + H+ [cytosol]
   Genes: WP_073859082.1

8. CAATPS
   ATP [cytosol] + 2 Calcium [cytosol] + H2O [cytosol] → ADP [cytosol] + Phosphate [cytosol] + 2 Calcium [extracellular space] + H+ [extracellular space]
   Genes: WP_079244674.1

9. Choline transport via proton symport
   Choline [extracellular space] + H+ [extracellular space] ⇌ Choline [cytosol] + H+ [cytosol]
   Genes: WP_073858653.1

10. CO2 transporter via diffusion
   CO2 [extracellular space] ⇌ CO2 [cytosol]
   Genes: none (spontaneous)

11. Cytidine transport in via sodium symport
   Cytidine [extracellular space] + Sodium [extracellular space] → Cytidine [cytosol] + Sodium [cytosol]

12. Deoxyadenosine transport in via proton symport
   Deoxyadenosine [extracellular space] + H+ [extracellular space] → Deoxyadenosine [cytosol] + H+ [cytosol]
   Genes: WP_073856254.1

13. D-glucose transport in via proton symport
   D-Glucose [extracellular space] + H+ [extracellular space] → D-Glucose [cytosol] + H+ [cytosol]
   Genes: WP_073856114.1

14. Guanosine transport in via proton symport
   Guanosine [extracellular space] + H+ [extracellular space] → Guanosine [cytosol] + H+ [cytosol]
   Genes: WP_073856254.1

15. Guanine reversible transport via proton symport
   Guanine [extracellular space] + H+ [extracellular space] → Guanine [cytosol] + H+ [cytosol]
   Genes: WP_073853908.1

16. H2O transport via diffusion
   H2O [extracellular space] ⇌ H2O [cytosol]
   Genes: WP_073857355.1 (can also be spontaneous)

17. H2St
   Hydrogen sulfide [extracellular space] ⇌ Hydrogen sulfide [cytosol]
   Genes: none (spontaneous)

18. Hypoxanthine reversible transport via proton symport
   H+ [extracellular space] + Hypoxanthine [extracellular space] → H+ [cytosol] + Hypoxanthine [cytosol]
   Genes: WP_073853908.1

19. L-idonate transport via proton symport, reversible, EC 3.6.3
   H+ [extracellular space] + L-Idonate [extracellular space] ⇌ H+ [cytosol] + L-Idonate [cytosol]
   Genes: WP_073859345.1

20. Potassium reversible transport  via proton symport
   H+ [extracellular space] + Potassium [extracellular space] → H+ [cytosol] + Potassium [cytosol]
   Genes: WP_073855569.1 or WP_073857800.1

21. Lactose transport via proton symport
   H+ [extracellular space] + Lactose [extracellular space] ⇌ H+ [cytosol] + Lactose [cytosol]

22. L lactate reversible transport via proton symport
   H+ [extracellular space] + L-Lactate [extracellular space] ⇌ H+ [cytosol] + L-Lactate [cytosol]
   Genes: WP_073856634.1

23. LYStiDF
   L-Lysine [extracellular space] ⇌ L-Lysine [cytosol]
   Genes: WP_073859122.1

24. Sodium proton antiporter  HNA is 11
   Sodium [cytosol] + H+ [extracellular space] → H+ [cytosol] + Sodium [extracellular space]
   Genes: WP_073854325.1 or WP_073855703.1 or WP_073859622.1 or WP_073859623.1 or WP_073859624.1 or WP_073859627.1 or WP_073859757.1

25. Sodium proton antiporter (H:NA is 1.5)
   2 Sodium [cytosol] + 3 H+ [extracellular space] → 3 H+ [cytosol] + 2 Sodium [extracellular space]
   Genes: WP_073854325.1

26. Ammonia reversible transport
   Ammonium [extracellular space] ⇌ Ammonium [cytosol]
   Genes: WP_073853542.1 or WP_073856027.1 (can also be spontaneous)

27. NO transport (diffusion)
   Nitric oxide [extracellular space] ⇌ Nitric oxide [cytosol]

28. O2 transport  diffusion
   O2 [extracellular space] ⇌ O2 [cytosol]
   Genes: none (spontaneous)

29. Phosphate reversible transport via symport
   H+ [extracellular space] + Phosphate [extracellular space] ⇌ H+ [cytosol] + Phosphate [cytosol]
   Genes: WP_073859225.1

30. Pantothenate reversible transport via proton symport
   H+ [extracellular space] + (R)-Pantothenate [extracellular space] ⇌ H+ [cytosol] + (R)-Pantothenate [cytosol]
   Genes: WP_073858798.1

31. Pantothenate sodium symporter
   Sodium [extracellular space] + (R)-Pantothenate [extracellular space] ⇌ Sodium [cytosol] + (R)-Pantothenate [cytosol]
   Genes: WP_073859166.1

32. L proline reversible transport via proton symport
   H+ [extracellular space] + L-Proline [extracellular space] ⇌ H+ [cytosol] + L-Proline [cytosol]
   Genes: WP_073855388.1 or WP_073856322.1 or WP_073857818.1

33. Na+/Proline-L symporter
   Sodium [extracellular space] + L-Proline [extracellular space] → Sodium [cytosol] + L-Proline [cytosol]
   Genes: WP_073857818.1

34. Pyridoxine transport via diffusion
   Pyridoxine [extracellular space] ⇌ Pyridoxine [cytosol]

35. Pyruvate transport in via proton symport
   H+ [extracellular space] + Pyruvate [extracellular space] ⇌ H+ [cytosol] + Pyruvate [cytosol]
   Genes: WP_073856634.1

36. Spermidine transport out via proton antiport
   Spermidine [cytosol] + H+ [extracellular space] → H+ [cytosol] + Spermidine [extracellular space]
   Genes: WP_073858619.1

37. Succinate transport via proton symport
   H+ [extracellular space] + Succinate [extracellular space] ⇌ H+ [cytosol] + Succinate [cytosol]
   Genes: WP_073858290.1

38. Xanthosine transport in via proton symport
   H+ [extracellular space] + Xanthosine [extracellular space] ⇌ H+ [cytosol] + Xanthosine [cytosol]
   Genes: WP_073856254.1

39. Alpha ketoglutaratemalate transporter
   2-Oxoglutarate [cytosol] + L-Malate [extracellular space] ⇌ L-Malate [cytosol] + 2-Oxoglutarate [extracellular space]
   Genes: WP_073858290.1

40. 2 oxoglutarate reversible transport via symport
   2-Oxoglutarate [extracellular space] + H+ [extracellular space] ⇌ 2-Oxoglutarate [cytosol] + H+ [cytosol]
   Genes: WP_073856696.1 or WP_073858290.1

41. Ornithine transport via diffusion
   Ornithine [extracellular space] ⇌ Ornithine [cytosol]
   Genes: WP_073859122.1

42. Putrescine/ornithine antiporter
   Ornithine [cytosol] + Putrescine [extracellular space] ⇌ Putrescine [cytosol] + Ornithine [extracellular space]